Peptidoglycan biosynthesis in Ruminococcus bicirculans (ex Wegman et al. 2014)
Subsystem of KBase model GCF_000723465.1, a genome-scale metabolic model of Ruminococcus bicirculans (ex Wegman et al. 2014). It holds 7 reactions and 4 genes.
The model file names no subsystems; reactions are grouped by the subsystem or pathway that their identifiers have in BiGG, VMH, KEGG or MetaCyc, so a group may be only a fragment of its pathway.

- H2O + Bactoprenyl diphosphate -> Phosphate + 2 H+ + Undecaprenylphosphate in the cytosol. Undecaprenyl-diphosphate phosphohydrolase (EC 3.6.1.27), encoded by RBI_RS05300. KEGG R05627.
- Undecaprenylphosphate + UDPMurAc(oyl-L-Ala-D-gamma-Glu-L-Lys-D-Ala-D-Ala) <-> UMP + MurAc(oyl-L-Ala-D-gamma-Glu-L-Lys-D-Ala-D-Ala)-diphospho- undecaprenol in the cytosol. UDPMurAc(oyl-L-Ala-D-gamma-Glu-L-Lys-D-Ala-D-Ala):undecaprenyl-phosphate phospho-N-acetylmuramoyl-pentapeptide-transferase (EC 2.7.8.13), encoded by RBI_RS02815. KEGG R05629.
- Undecaprenylphosphate + UDP-N-acetylmuramoyl-L-alanyl-D-glutamyl-6-carboxy-L-lysyl-D-alanyl- D-alanine <-> UMP + Undecaprenyl-diphospho-N-acetylmuramoyl-L-alanyl-D-glutamyl-meso-2-6-diaminopimeloyl-D-alanyl-D-alanine in the cytosol. UDP-N-acetylmuramoyl-L-alanyl-gamma-D-glutamyl-meso-2,6-diaminopimeloyl-D-alanyl-D-alanine:undecaprenyl-phosphate phospho-N-acetylmuramoyl-pentapeptide-transferase (EC 2.7.8.13), encoded by RBI_RS02815. KEGG R05630.
- UDP-N-acetylglucosamine + Undecaprenyl-diphospho-N-acetylmuramoyl-L-alanyl-D-glutamyl-meso-2-6-diaminopimeloyl-D-alanyl-D-alanine <-> UDP + Undecaprenyl-diphospho-N-acetylmuramoyl--N-acetylglucosamine-L-ala-D-glu-meso-2-6-diaminopimeloyl-D-ala-D-ala in the cytosol. UDP-N-acetyl-D-glucosamine:undecaprenyl-diphospho-N-acetylmuramoyl-L-alanyl-gamma-D-glutamyl-meso-2,6-diaminopimeloyl-D-alanyl-D-alanine 4-beta-N-acetylglucosaminlytransferase (EC 2.4.1.227), encoded by RBI_RS01530. KEGG R05032.
- ATP + NH3 + Undecaprenyl-diphospho-N-acetylmuramoyl--N-acetylglucosamine-L-ala-D-glu-meso-2-6-diaminopimeloyl-D-ala-D-ala -> ADP + Phosphate + H+ + Undecaprenyl-diphospho-N-acetylmuramoyl-(N-acetylglucosamine)-L-alanyl-D-glutaminyl-meso-2,6-diaminopimeloyl-D-alanyl-D-alanine in the cytosol. Undecaprenyl-diphospho-N-acetylmuramoyl-(N-acetylglucosamine)- (EC 6.3.1.2), encoded by RBI_RS04400.
- UDP-N-acetylglucosamine + MurAc(oyl-L-Ala-D-gamma-Glu-L-Lys-D-Ala-D-Ala)-diphospho- undecaprenol <-> UDP + Undecaprenyl-diphospho-N-acetylmuramoyl-(N-acetylglucosamine)-L-alanyl-gamma-D-glutamyl-L-lysyl-D-alanyl-D-alanine in the cytosol. UDP-N-acetyl-D-glucosamine:N-acetyl-alpha-D-muramyl(oyl-L-Ala-gamma-D-Glu-L-Lys-D-Ala-D-Ala)-diphosphoundecaprenol 4-beta-N-acetylglucosaminlytransferase (EC 2.4.1.227), encoded by RBI_RS01530. KEGG R05662.
- ATP + NH3 + Undecaprenyl-diphospho-N-acetylmuramoyl-(N-acetylglucosamine)-L-alanyl-gamma-D-glutamyl-L-lysyl-D-alanyl-D-alanine -> ADP + Phosphate + H+ + Undecaprenyl-diphospho-N-acetylmuramoyl-(N-acetylglucosamine)-L-alanyl-D-isoglutaminyl-L-lysyl-D-alanyl-D-alanine in the cytosol. Undecaprenyl-diphospho-N-acetylmuramoyl-(N-acetylglucosamine)-L-alanyl-gamma-D-glutamyl-L-lysyl-D-alanyl-D-alanine:ammonia ligase (ADP-forming) (EC 6.3.5.-), encoded by RBI_RS04400. KEGG R05030.

Genes: RBI_RS01530, RBI_RS02815, RBI_RS04400, RBI_RS05300